One subsystem of AGORA2 Escherichia coli p0305293 8, a genome-scale metabolic model of Escherichia coli p0305293 8, version 2.01: 16 reactions and 9 genes.

1. 1-deoxy-D-xylulose 5-phosphate synthase, EC 4.1.3.37
   Glyceraldehyde 3-phosphate + proton + Pyruvate -> Carbon dioxide + 1-deoxy-D-xylulose 5-phosphate  (cytosol)
   Genes: 1116096.3.844.peg
   MetaNetX MNXR55306

2. 1-deoxy-D-xylulose reductoisomerase, reversible, EC 1.1.1.267
   1-deoxy-D-xylulose 5-phosphate + proton + Nicotinamide adenine dinucleotide phosphate - reduced <-> 2-C-methyl-D-erythritol 4-phosphate + Nicotinamide adenine dinucleotide phosphate  (cytosol)
   Genes: ECP03052938_RS02475
   MetaNetX MNXR1818

3. 2-C-methyl-D-erythritol 4-phosphate cytidylyltransferase, EC 2.7.7.60
   2-C-methyl-D-erythritol 4-phosphate + CTP + proton -> 4-(cytidine 5-diphospho)-2-C-methyl-D-erythritol + Diphosphate  (cytosol)
   Genes: ECP03052938_RS16980
   MetaNetX MNXR69431

4. 4-(cytidine 5-diphospho)-2-C-methyl-D-erythritol kinase, EC 2.7.1.148
   4-(cytidine 5-diphospho)-2-C-methyl-D-erythritol + ATP -> 2-phospho-4-(cytidine 5-diphospho)-2-C-methyl-D-erythritol + ADP + proton  (cytosol)
   Genes: ECP03052938_RS08585
   MetaNetX MNXR1102

5. 2-C-methyl-D-erythritol 2,4-cyclodiphosphate synthase, EC 4.6.1.12
   2-phospho-4-(cytidine 5-diphospho)-2-C-methyl-D-erythritol -> 2-C-methyl-D-erythritol 2,4-cyclodiphosphate + CMP  (cytosol)
   Genes: ECP03052938_RS16975
   MetaNetX MNXR3474

6. 2C-methyl-D-erythritol 2,4 cyclodiphosphate dehydratase, EC 1.17.7.1
   2-C-methyl-D-erythritol 2,4-cyclodiphosphate + Nicotinamide adenine dinucleotide - reduced -> 1-hydroxy-2-methyl-2-(E)-butenyl 4-diphosphate + Water + Nicotinamide adenine dinucleotide  (cytosol)
   Genes: ECP03052938_RS15725
   MetaNetX MNXR55700

7. 1-hydroxy-2-methyl-2-(E)-butenyl 4-diphosphate reductase (dmpp), EC 1.17.1.2
   1-hydroxy-2-methyl-2-(E)-butenyl 4-diphosphate + proton + Nicotinamide adenine dinucleotide - reduced -> Dimethylallyl diphosphate + Water + Nicotinamide adenine dinucleotide  (cytosol)
   Genes: ECP03052938_RS02730
   MetaNetX MNXR68731

8. 4-hydroxy-3-methylbut-2-enyl diphosphate reductase (NADP), reversible, EC 1.17.1.2
   1-hydroxy-2-methyl-2-(E)-butenyl 4-diphosphate + proton + Nicotinamide adenine dinucleotide phosphate - reduced <-> Dimethylallyl diphosphate + Water + Nicotinamide adenine dinucleotide phosphate  (cytosol)
   Genes: ECP03052938_RS02730
   MetaNetX MNXR71767

9. 1-hydroxy-2-methyl-2-(E)-butenyl 4-diphosphate reductase (ipdp), EC 1.17.1.2
   1-hydroxy-2-methyl-2-(E)-butenyl 4-diphosphate + proton + Nicotinamide adenine dinucleotide - reduced -> Water + Isopentenyl diphosphate + Nicotinamide adenine dinucleotide  (cytosol)
   Genes: ECP03052938_RS02730
   MetaNetX MNXR55660

10. geranylgeranyltranstransferase, EC 2.5.1.81
   2-trans,6-trans,10-trans-geranylgeranyl diphosphate(3-) + Isopentenyl diphosphate -> all-trans-Pentaprenyl diphosphate + Diphosphate  (cytosol)
   Genes: ECP03052938_RS19765
   MetaNetX MNXR71442

11. trans-pentaprenyltranstransferase, EC 2.5.1.90
   Isopentenyl diphosphate + all-trans-Pentaprenyl diphosphate -> all-trans-Hexaprenyl diphosphate + Diphosphate  (cytosol)
   Genes: ECP03052938_RS19765
   MetaNetX MNXR74519

12. trans-hexaprenyltranstransferase, EC 2.5.1.30
   all-trans-Hexaprenyl diphosphate + Isopentenyl diphosphate -> all-trans-Heptaprenyl diphosphate + Diphosphate  (cytosol)
   Genes: ECP03052938_RS19765
   MetaNetX MNXR69238

13. all-trans-Heptaprenyltransferase, EC 2.5.1.90
   all-trans-Heptaprenyl diphosphate + Isopentenyl diphosphate -> all-trans-Octaprenyl diphosphate + Diphosphate  (cytosol)
   Genes: ECP03052938_RS19765
   MetaNetX MNXR74518

14. prenyl transferase, EC 2.5.1.30
   Farnesyl diphosphate + 4 Isopentenyl diphosphate -> all-trans-Heptaprenyl diphosphate + 4 Diphosphate  (cytosol)

15. isopentenyl-diphosphateNAD(P)+ oxidoreductase, EC 1.17.1.2
   1-hydroxy-2-methyl-2-(E)-butenyl 4-diphosphate + proton + Nicotinamide adenine dinucleotide phosphate - reduced -> Water + Isopentenyl diphosphate + Nicotinamide adenine dinucleotide phosphate  (cytosol)
   Genes: ECP03052938_RS02730
   MetaNetX MNXR57060

16. solanesyl-diphosphate:4-hydroxybenzoate nonaprenyltransferase
   4-hydroxybenzoate + all-trans-Nonaprenyl diphosphate; solanesyl diphosphate <-> Nonaprenyl-4-hydroxybenzoate + Diphosphate  (cytosol)
   Genes: ECP03052938_RS24100

Subsystem: Terpenoid backbone biosynthesis